One subsystem of EMBL GEMs Flavonifractor plautii YL31, a genome-scale metabolic model of Flavonifractor plautii YL31: 22 reactions and 32 genes.
The model file names no subsystems; reactions are grouped by the subsystem or pathway that their identifiers have in BiGG, VMH, KEGG or MetaCyc, so a group may be only a fragment of its pathway.

1. Alcohol dehydrogenase (ethanol, NADP), EC 1.1.1.1, 1.1.1.184, 1.1.1.2
   Ethanol + NADP+ ⇌ Acetaldehyde + H+ + NADPH  (cytosol)
   Genes: WP_065534519.1

2. Enolase, EC 4.2.1.11
   D-Glycerate 2-phosphate ⇌ H2O + Phosphoenolpyruvate  (cytosol)
   Genes: WP_065533916.1

3. Pyruvate kinase, EC 2.7.1.40
   ADP + H+ + Phosphoenolpyruvate → ATP + Pyruvate  (cytosol)
   Genes: pyk

4. L-lactate dehydrogenase, EC 1.1.1.27
   L-Lactate + NAD+ ⇌ H+ + NADH + Pyruvate  (cytosol)
   Genes: WP_065534912.1

5. Glycine-cleavage complex, EC 1.8.1.4
   NAD+ + Dihydrolipolprotein → H+ + NADH + Lipoylprotein  (cytosol)
   Genes: WP_065535352.1

6. PEPCK re, EC 4.1.1.32
   GTP + Oxaloacetate → CO2 + GDP + Phosphoenolpyruvate  (cytosol)
   Genes: WP_065534773.1

7. Phosphoglycerate mutase, EC 5.4.2.12
   D-Glycerate 2-phosphate ⇌ 3-Phospho-D-glycerate  (cytosol)
   Genes: WP_009257601.1 or WP_009260214.1 or WP_021633322.1

8. Phosphoglycerate kinase, EC 2.7.2.3
   3-Phospho-D-glycerate + ATP ⇌ 3-Phospho-D-glyceroyl phosphate + ADP  (cytosol)
   Genes: WP_065533810.1 or WP_065533915.1

9. Glyceraldehyde-3-phosphate dehydrogenase, EC 1.2.1.59
   Glyceraldehyde 3-phosphate + NAD+ + Phosphate ⇌ 3-Phospho-D-glyceroyl phosphate + H+ + NADH  (cytosol)
   Genes: gap

10. Fructose 6-phosphate aldolase, EC 4.1.2
   D-Fructose 6-phosphate ⇌ Dihydroxyacetone + Glyceraldehyde 3-phosphate  (cytosol)
   Genes: WP_084462010.1

11. Fructose-bisphosphate aldolase, EC 4.1.2.13
   D-Fructose 1,6-bisphosphate ⇌ Dihydroxyacetone phosphate + Glyceraldehyde 3-phosphate  (cytosol)
   Genes: WP_044942948.1 or WP_065533808.1 or WP_065534721.1

12. Triose-phosphate isomerase, EC 5.3.1.1
   Dihydroxyacetone phosphate ⇌ Glyceraldehyde 3-phosphate  (cytosol)
   Genes: WP_044941117.1 or WP_065533810.1

13. Fructose-bisphosphatase, EC 3.1.3.11
   D-Fructose 1,6-bisphosphate + H2O → D-Fructose 6-phosphate + Phosphate  (cytosol)
   Genes: WP_055179829.1

14. Phosphofructokinase, EC 2.7.1.11
   ATP + D-Fructose 6-phosphate → ADP + D-Fructose 1,6-bisphosphate + H+  (cytosol)
   Genes: GXM20_RS11265 or pfkA or WP_065535174.1

15. Glucose-6-phosphate isomerase, EC 5.3.1.9
   D-Glucose 6-phosphate ⇌ D-Fructose 6-phosphate  (cytosol)
   Genes: WP_065533922.1

16. Glucose-6-phosphate phosphatase, EC 3.1.3.9
   D-Glucose 6-phosphate + H2O → D-Glucose + Phosphate  (cytosol)
   Genes: WP_065534488.1 or WP_065534549.1

17. Hexokinase (D-glucose:ATP), EC 2.7.1.2
   ATP + D-Glucose → ADP + D-Glucose 6-phosphate + H+  (cytosol)
   Genes: GXM20_RS07770

18. 1,4-alpha-glucan branching enzyme (glycogen -> bglycogen), EC 2.4.1.18
   Glycogen → Branching glycogen  (cytosol)
   Genes: WP_065534148.1

19. Glycogen phosphorylase, EC 2.4.1.1
   Branching glycogen + Phosphate → D-Glucose 1-phosphate  (cytosol)
   Genes: WP_065534145.1

20. Glucose-1-phosphate adenylyltransferase, EC 2.7.7.27
   ATP + D-Glucose 1-phosphate + H+ → ADPglucose + Diphosphate  (cytosol)
   Genes: glgD or WP_065535233.1 or WP_084461902.1

21. Glycogen synthase (ADPGlc), EC 2.4.1.21
   ADPglucose → ADP + Glycogen + H+  (cytosol)
   Genes: WP_065534146.1 or WP_065534593.1

22. Glycogen phosphorylase
   Glycogen + Phosphate → D-Glucose 1-phosphate  (cytosol)
   Genes: WP_065534145.1 or WP_065534148.1

Subsystem: Glycolysis / Gluconeogenesis